# Biosynthesis of secondary metabolites - Alcaligenes aquatilis (part 2 of 2)
KEGG pathway aaqu01110
Organism: Alcaligenes aquatilis (Prokaryotes > Bacteria > Betaproteobacteria > Alcaligenes)
Projected from a reference pathway through KEGG orthologs, so not all of it need apply to this organism.
Only part of this genome's gene assignments is listed here.

## Further reactions
- Prephenate <=> L-Arogenate. Oxaloacetate + L-Arogenate <=> L-Aspartate + Prephenate (R01731, EC 2.6.1.57). Catalysed by aromatic-amino-acid transaminase: D3M96_08960, D3M96_19035.
- Siroheme <=> 12,18-Didecarboxysiroheme. Siroheme <=> 12,18-Didecarboxysiroheme + 2 CO2 (R12000, EC 4.1.1.111). Catalysed by siroheme decarboxylase: D3M96_12070, D3M96_12075, D3M96_12080.
- L-Arogenate <=> L-Phenylalanine. L-Arogenate <=> L-Phenylalanine + H2O + CO2 (R00691, EC 4.2.1.51). Catalysed by chorismate mutase / prephenate dehydratase: D3M96_12835.
- L-Glutamate + L-Cysteine => gamma-L-Glutamyl-L-cysteine. ATP + L-Glutamate + L-Cysteine <=> ADP + Orthophosphate + gamma-L-Glutamyl-L-cysteine (R00894, EC 6.3.2.2). Catalysed by glutamate---cysteine ligase: D3M96_01675.
- trans,trans-Farnesyl diphosphate <=> di-trans,poly-cis-Undecaprenyl diphosphate. trans,trans-Farnesyl diphosphate + 8 Isopentenyl diphosphate <=> di-trans,poly-cis-Undecaprenyl diphosphate + 8 Diphosphate (R06447, EC 2.5.1.31). Catalysed by undecaprenyl diphosphate synthase: uppS (D3M96_11070).
- trans,trans-Farnesyl diphosphate <=> all-trans-Octaprenyl diphosphate. trans,trans-Farnesyl diphosphate + 5 Isopentenyl diphosphate <=> all-trans-Octaprenyl diphosphate + 5 Diphosphate (R09248, EC 2.5.1.90). Catalysed by octaprenyl-diphosphate synthase: D3M96_17170.
- S-Farnesyl protein <=> Protein C-terminal S-farnesyl-L-cysteine. S-Farnesyl protein + H2O <=> Protein C-terminal S-farnesyl-L-cysteine + Peptide (R09845, EC 3.4.24.84). Catalysed by STE24 endopeptidase: D3M96_12720.
- Acyl-carrier protein + Malonyl-CoA <=> Malonyl-[acyl-carrier protein]. Malonyl-CoA + Acyl-carrier protein <=> CoA + Malonyl-[acyl-carrier protein] (R01626, EC 2.3.1.39). Catalysed by [acyl-carrier-protein] S-malonyltransferase: D3M96_06070, fabD (D3M96_13760).
- Acetyl-CoA <=> Malonyl-CoA. ATP + Acetyl-CoA + HCO3- <=> ADP + Orthophosphate + Malonyl-CoA (R00742, EC 6.4.1.2). Catalysed by acetyl-CoA carboxylase, biotin carboxylase subunit: accC (D3M96_16775); acetyl-CoA carboxylase carboxyl transferase subunit alpha: D3M96_06175; acetyl-CoA carboxylase carboxyl transferase subunit beta: D3M96_13825; acetyl-CoA carboxylase biotin carboxyl carrier protein: D3M96_16780.
- Acetaldehyde <=> Acetate. Acetaldehyde + NAD+ + H2O <=> Acetate + NADH + H+ (R00710, EC 1.2.1.3). Catalysed by aldehyde dehydrogenase (NAD+): D3M96_04455.
- Acetate <=> Acetyl-CoA. ATP + Acetate + CoA <=> AMP + Diphosphate + Acetyl-CoA (R00235, EC 6.2.1.1). Catalysed by acetyl-CoA synthetase: D3M96_05300, acs (D3M96_13590).
- Propanoyl-CoA + Acetyl-CoA <=> 2-Methylacetoacetyl-CoA. Propanoyl-CoA + Acetyl-CoA <=> CoA + 2-Methylacetoacetyl-CoA (R00927, EC 2.3.1.16). Catalysed by acetyl-CoA acyltransferase: D3M96_18325.
- Acetaldehyde <=> Acetate. Acetaldehyde + NADP+ + H2O <=> Acetate + NADPH + H+ (R00711, EC 1.2.1.-). Catalysed by aldehyde dehydrogenase: D3M96_06365.
- Malonyl-CoA <=> Dodecanoyl-[acyl-carrier protein]. Malonyl-CoA + Acetyl-CoA <=> Dodecanoyl-[acyl-carrier protein] (R11671). Catalysed by 3-oxoacyl-[acyl-carrier protein] reductase: D3M96_00310, D3M96_01830, D3M96_04460, D3M96_06840, D3M96_08280, D3M96_10355, fabG (D3M96_13755), fabG (D3M96_18655); enoyl-[acyl-carrier protein] reductase I: fabI (D3M96_16165); [acyl-carrier-protein] S-malonyltransferase: D3M96_06070, fabD.
- 4-Hydroxybenzoyl-CoA <=> 4-Hydroxybenzoate. 4-Hydroxybenzoyl-CoA + H2O <=> 4-Hydroxybenzoate + CoA (R01301, EC 3.1.2.23). Catalysed by 4-hydroxybenzoyl-CoA thioesterase: D3M96_00250.
- L-Aspartate <=> Oxaloacetate. L-Aspartate + 2-Oxoglutarate <=> Oxaloacetate + L-Glutamate (R00355, EC 2.6.1.1). Catalysed by aspartate aminotransferase: D3M96_00175.
- Pyruvate <=> Phosphoenolpyruvate. ATP + Pyruvate + H2O <=> AMP + Phosphoenolpyruvate + Orthophosphate (R00199, EC 2.7.9.2). Catalysed by pyruvate, water dikinase: D3M96_11000.
- Pyruvate <=> Phosphoenolpyruvate. ATP + Pyruvate <=> ADP + Phosphoenolpyruvate (R00200, EC 2.7.1.40). Catalysed by pyruvate kinase: pyk (D3M96_03655).
- Pyruvate <=> Acetyl-CoA. Pyruvate + CoA + NAD+ <=> Acetyl-CoA + CO2 + NADH + H+ (R00209, EC 1.2.1.104). Catalysed by pyruvate dehydrogenase E1 component: aceE (D3M96_11150); dihydrolipoyl dehydrogenase: lpdA, D3M96_11195; pyruvate dehydrogenase E2 component (dihydrolipoyllysine-residue acetyltransferase): aceF (D3M96_11145).
- 4-Coumarate <=> 4-Hydroxystyrene. 4-Coumarate <=> 4-Hydroxystyrene + CO2 (R02952, EC 4.1.1.102). Catalysed by flavin prenyltransferase: D3M96_17830.
- Feruloyl-CoA <=> 4-Hydroxy-3-methoxyphenyl-beta-hydroxypropanoyl-CoA. Feruloyl-CoA + H2O <=> 4-Hydroxy-3-methoxyphenyl-beta-hydroxypropanoyl-CoA (R05772, EC 4.1.2.61). Catalysed by feruloyl-CoA hydratase/lyase: D3M96_17090.
- 4-Hydroxy-3-methoxyphenyl-beta-hydroxypropanoyl-CoA <=> 4-Hydroxy-3-methoxy-benzaldehyde. 4-Hydroxy-3-methoxyphenyl-beta-hydroxypropanoyl-CoA <=> 4-Hydroxy-3-methoxy-benzaldehyde + Acetyl-CoA (R05773, EC 4.1.2.61). Catalysed by feruloyl-CoA hydratase/lyase: D3M96_17090.
- Dopamine <=> 3,4-Dihydroxyphenylacetaldehyde. Dopamine + H2O + Oxygen <=> 3,4-Dihydroxyphenylacetaldehyde + Ammonia + Hydrogen peroxide (R04300, EC 1.4.9.2). Catalysed by aralkylamine dehydrogenase light chain: D3M96_01580; aralkylamine dehydrogenase heavy chain: D3M96_01565.
- L-Tyrosine <=> 3-(4-Hydroxyphenyl)pyruvate. L-Tyrosine + 2-Oxoglutarate <=> 3-(4-Hydroxyphenyl)pyruvate + L-Glutamate (R00734, EC 2.6.1.1, 2.6.1.57, 2.6.1.9). Catalysed by aspartate aminotransferase: D3M96_00175; histidinol-phosphate aminotransferase: D3M96_12395; aromatic-amino-acid transaminase: D3M96_08960, D3M96_19035.
- Dimethylallyl diphosphate <=> tRNA containing 6-isopentenyladenosine. Dimethylallyl diphosphate + tRNA adenine <=> Diphosphate + tRNA containing 6-isopentenyladenosine (R01122, EC 2.5.1.75). Catalysed by tRNA dimethylallyltransferase: miaA (D3M96_04960).
- Dimethylallyl diphosphate <=> 1-Hydroxy-2-methyl-2-butenyl 4-diphosphate. Dimethylallyl diphosphate + 2 Oxidized ferredoxin + H2O <=> 1-Hydroxy-2-methyl-2-butenyl 4-diphosphate + 2 Reduced ferredoxin + 2 H+ (R08210, EC 1.17.7.4). Catalysed by 4-hydroxy-3-methylbut-2-en-1-yl diphosphate reductase: D3M96_13405.
- Menaquinone <=> Menaquinol. Menaquinone + H+ + NADH <=> Menaquinol + NAD+ (R02964, EC 1.6.5.2). Catalysed by NAD(P)H dehydrogenase (quinone): D3M96_06290.
- Isochorismate <=> (2S,3S)-2,3-Dihydro-2,3-dihydroxybenzoate. Isochorismate + H2O <=> (2S,3S)-2,3-Dihydro-2,3-dihydroxybenzoate + Pyruvate (R03037, EC 3.3.2.1). Catalysed by bifunctional isochorismate lyase / aryl carrier protein: D3M96_01280.
- (2S,3S)-2,3-Dihydro-2,3-dihydroxybenzoate <=> 2,3-Dihydroxybenzoate. (2S,3S)-2,3-Dihydro-2,3-dihydroxybenzoate + NAD+ <=> 2,3-Dihydroxybenzoate + NADH + H+ (R01505, EC 1.3.1.28). Catalysed by 2,3-dihydro-2,3-dihydroxybenzoate dehydrogenase: D3M96_01275.
- 2,3-Dihydroxybenzoate <=> Enterochelin. 6 ATP + 3 2,3-Dihydroxybenzoate + 3 L-Serine <=> Enterochelin + 6 AMP + 6 Diphosphate (R07644, EC 6.3.2.14). Catalysed by bifunctional isochorismate lyase / aryl carrier protein: D3M96_01280; 2,3-dihydroxybenzoate---[aryl-carrier protein] ligase: entE (D3M96_01310); L-serine---[L-seryl-carrier protein] ligase: D3M96_01300.
- Phylloquinol <=> Phylloquinone. Phylloquinone + NADH + H+ <=> Phylloquinol + NAD+ (R03816, EC 1.6.5.2). Catalysed by NAD(P)H dehydrogenase (quinone): D3M96_06290.
- L-Valine <=> 3-Methyl-2-oxobutanoic acid. L-Valine + Pyruvate <=> 3-Methyl-2-oxobutanoic acid + L-Alanine (R01215, EC 2.6.1.66). Catalysed by alanine-synthesizing transaminase: D3M96_12920.
- 2-Oxoglutarate <=> Succinyl-CoA. 2-Oxoglutarate + CoA + NAD+ <=> Succinyl-CoA + CO2 + NADH + H+ (R08549, EC 1.2.1.105). Catalysed by 2-oxoglutarate dehydrogenase E1 component: D3M96_06500; dihydrolipoyl dehydrogenase: lpdA, D3M96_11195; 2-oxoglutarate dehydrogenase E2 component (dihydrolipoamide succinyltransferase): D3M96_06505.
- L-Glutamate <=> 2-Oxoglutarate. 2 L-Glutamate + NADP+ <=> L-Glutamine + 2-Oxoglutarate + NADPH + H+ (R00114, EC 1.4.1.13). Catalysed by glutamate synthase (NADPH) large chain: D3M96_01630; glutamate synthase (NADPH) small chain: D3M96_01625.
- L-Glutamate <=> L-Glutamyl 5-phosphate. ATP + L-Glutamate <=> ADP + L-Glutamyl 5-phosphate (R00239, EC 2.7.2.11). Catalysed by glutamate 5-kinase: D3M96_16910.
- L-Glutamate <=> N-Acetyl-L-glutamate. Acetyl-CoA + L-Glutamate <=> CoA + N-Acetyl-L-glutamate (R00259, EC 2.3.1.1). Catalysed by glutamate N-acetyltransferase / amino-acid N-acetyltransferase: argJ (D3M96_16880); amino-acid N-acetyltransferase: D3M96_06905.
- N-Acetyl-L-glutamate <=> N-Acetyl-L-glutamate 5-phosphate. ATP + N-Acetyl-L-glutamate <=> ADP + N-Acetyl-L-glutamate 5-phosphate (R02649, EC 2.7.2.8). Catalysed by acetylglutamate kinase: argB (D3M96_17530).
- L-Glutamate + L-Aspartate 4-semialdehyde <=> 2-Oxoglutarate + L-2,4-Diaminobutanoate (R06977, EC 2.6.1.76). Catalysed by diaminobutyrate-2-oxoglutarate transaminase: ectB (D3M96_13265).
- Uroporphyrinogen I <=> Coproporphyrinogen I. Uroporphyrinogen I <=> Coproporphyrinogen I + 4 CO2 (R04972, EC 4.1.1.37). Catalysed by uroporphyrinogen decarboxylase: D3M96_01600.
- Heme <=> Heme O. Heme + H2O + trans,trans-Farnesyl diphosphate <=> Heme O + Diphosphate (R07411, EC 2.5.1.141). Catalysed by heme o synthase: D3M96_18850.
- Heme O <=> Heme A. Heme O + H2O + 2 Acceptor <=> Heme A + 2 Reduced acceptor (R07412, EC 1.17.99.9). Catalysed by heme a synthase: D3M96_18845.
- Heme <=> Biliverdin-IX-delta. Heme + 3 Reduced acceptor + 3 Oxygen <=> Biliverdin-IX-delta + CO + Fe2+ + 3 Acceptor + 3 H2O (R11816, EC 1.14.99.58). Catalysed by heme oxygenase (biliverdin-IX-beta and delta-forming): D3M96_17405.
- 3-Phospho-D-glycerate <=> 3-Phospho-D-glyceroyl phosphate. ATP + 3-Phospho-D-glycerate <=> ADP + 3-Phospho-D-glyceroyl phosphate (R01512, EC 2.7.2.3). Catalysed by phosphoglycerate kinase: D3M96_04440.
- 3-Phospho-D-glycerate <=> 3-Phosphonooxypyruvate. 3-Phospho-D-glycerate + NAD+ <=> 3-Phosphonooxypyruvate + NADH + H+ (R01513, EC 1.1.1.95). Catalysed by D-3-phosphoglycerate dehydrogenase / 2-oxoglutarate reductase: D3M96_04020.
- L-Serine <=> Pyruvate. L-Serine <=> Pyruvate + Ammonia (R00220, EC 4.3.1.17, 4.3.1.19). Catalysed by threonine dehydratase: ilvA (D3M96_17390), D3M96_19765; L-serine/L-threonine ammonia-lyase: D3M96_19705.
- L-Serine <=> O-Phospho-L-serine. O-Phospho-L-serine + H2O <=> L-Serine + Orthophosphate (R00582, EC 3.1.3.3). Catalysed by phosphoserine phosphatase: serB (D3M96_13980).
- O-Phospho-L-serine <=> 3-Phosphonooxypyruvate. O-Phospho-L-serine + 2-Oxoglutarate <=> 3-Phosphonooxypyruvate + L-Glutamate (R04173, EC 2.6.1.52). Catalysed by phosphoserine aminotransferase: D3M96_12840, D3M96_14940.
- L-Cystathionine <=> L-Homocysteine. L-Cystathionine + H2O <=> L-Homocysteine + Ammonia + Pyruvate (R01286, EC 4.4.1.13). Catalysed by cysteine-S-conjugate beta-lyase: metC (D3M96_00595), metC (D3M96_08485).
- L-Homocysteine <=> L-Methionine. 5-Methyltetrahydrofolate + L-Homocysteine <=> Tetrahydrofolate + L-Methionine (R00946, EC 2.1.1.13). Catalysed by 5-methyltetrahydrofolate--homocysteine methyltransferase: D3M96_17270.
- 2-(2'-Methylthio)ethylmalic acid <=> 3-(2'-Methylthio)ethylmalic acid (R08620, EC 4.2.1.170). Catalysed by 3-isopropylmalate/(R)-2-methylmalate dehydratase large subunit: leuC.
- 2-Oxo-5-methylthiopentanoic acid <=> Homomethionine. 2-Oxo-5-methylthiopentanoic acid + L-Amino acid <=> Homomethionine + 2-Oxo acid (R08622, EC 2.6.1.-). Catalysed by branched-chain amino acid aminotransferase: D3M96_01455.
- L-Homocysteine <=> L-Methionine. 5-Methyltetrahydropteroyltri-L-glutamate + L-Homocysteine <=> Tetrahydropteroyltri-L-glutamate + L-Methionine (R04405, EC 2.1.1.14). Catalysed by 5-methyltetrahydropteroyltriglutamate--homocysteine methyltransferase: D3M96_09160, D3M96_09170, D3M96_11815.
- D-Glycerate <=> 2-Phospho-D-glycerate. D-Glycerate + ATP <=> 2-Phospho-D-glycerate + ADP (R08572, EC 2.7.1.165). Catalysed by glycerate 2-kinase: D3M96_03665.
- 2-Phospho-D-glycerate <=> Phosphoenolpyruvate. 2-Phospho-D-glycerate <=> Phosphoenolpyruvate + H2O (R00658, EC 4.2.1.11). Catalysed by enolase 1/2/3: D3M96_13520.
- 2-Phospho-D-glycerate <=> 3-Phospho-D-glycerate (R01518, EC 5.4.2.11). Catalysed by 2,3-bisphosphoglycerate-dependent phosphoglycerate mutase: D3M96_17555; 2,3-bisphosphoglycerate-dependent phosphoglycerate mutase: D3M96_05215.
- Ammonia <=> L-Glutamine. L-Glutamine + H2O <=> L-Glutamate + Ammonia (R00256, EC 6.3.5.5). Catalysed by carbamoyl-phosphate synthase large subunit: D3M96_05200; carbamoyl-phosphate synthase small subunit: D3M96_05195.
- L-Proline <=> (S)-1-Pyrroline-5-carboxylate. L-Proline + NAD+ <=> (S)-1-Pyrroline-5-carboxylate + NADH + H+ (R01248, EC 1.5.1.2). Catalysed by pyrroline-5-carboxylate reductase: D3M96_10620.
- L-Proline <=> (S)-1-Pyrroline-5-carboxylate. L-Proline + NADP+ <=> (S)-1-Pyrroline-5-carboxylate + NADPH + H+ (R01251, EC 1.5.1.2). Catalysed by pyrroline-5-carboxylate reductase: D3M96_10620.
- L-Proline <=> (S)-1-Pyrroline-5-carboxylate. L-Proline + Quinone <=> (S)-1-Pyrroline-5-carboxylate + Hydroquinone (R01253, EC 1.5.5.2). Catalysed by RHH-type transcriptional regulator, proline utilization regulon repressor / proline dehydrogenase / delta 1-pyrroline-5-carboxylate dehydrogenase: D3M96_08700, D3M96_14730.
- ATP + Glycerol <=> ADP + sn-Glycerol 3-phosphate (R00847, EC 2.7.1.30). Catalysed by glycerol kinase: glpK (D3M96_07245).
- Links D-Glyceraldehyde and D-Glycerate. D-Glyceraldehyde + NAD+ + H2O <=> D-Glycerate + NADH + H+ (R01752, EC 1.2.1.3). Catalysed by aldehyde dehydrogenase (NAD+): D3M96_04455.
- CDP-diacylglycerol <=> Phosphatidylserine. CDP-diacylglycerol + L-Serine <=> CMP + Phosphatidylserine (R01800, EC 2.7.8.8). Catalysed by CDP-diacylglycerol---serine O-phosphatidyltransferase: pssA (D3M96_14115).
- Phosphatidylserine <=> Phosphatidylethanolamine. Phosphatidylserine <=> Phosphatidylethanolamine + CO2 (R02055, EC 4.1.1.65). Catalysed by phosphatidylserine decarboxylase: psd (D3M96_19695).
- Phosphatidate <=> CDP-diacylglycerol. CTP + Phosphatidate <=> Diphosphate + CDP-diacylglycerol (R01799, EC 2.7.7.41). Catalysed by phosphatidate cytidylyltransferase: D3M96_11065.
- Phosphatidate <=> 1-Acyl-sn-glycerol 3-phosphate. Phosphatidate + CoA <=> 1-Acyl-sn-glycerol 3-phosphate + Acyl-CoA (R02241, EC 2.3.1.51). Catalysed by 1-acyl-sn-glycerol-3-phosphate acyltransferase: D3M96_04875, D3M96_16835.
- Phosphatidylcholine <=> 1,2-Diacyl-sn-glycerol. Phosphatidylcholine + H2O <=> 1,2-Diacyl-sn-glycerol + Choline phosphate (R01312, EC 3.1.4.3). Catalysed by phospholipase C: D3M96_15100.
- 1,2-Diacyl-sn-glycerol <=> Phosphatidate. ATP + 1,2-Diacyl-sn-glycerol <=> ADP + Phosphatidate (R02240, EC 2.7.1.107). Catalysed by diacylglycerol kinase (ATP): D3M96_15760.
- Phosphatidylethanolamine <=> 1,2-Diacyl-sn-glycerol. Phosphatidylethanolamine + H2O <=> 1,2-Diacyl-sn-glycerol + Ethanolamine phosphate (R02052, EC 3.1.4.3). Catalysed by phospholipase C: D3M96_15100.
- ADP <=> ATP. ATP + NDP <=> ADP + Nucleoside triphosphate (R00331, EC 2.7.4.6). Catalysed by nucleoside-diphosphate kinase: D3M96_12435.
- L-Glutamate 5-semialdehyde <=> L-Glutamyl 5-phosphate. L-Glutamate 5-semialdehyde + Orthophosphate + NADP+ <=> L-Glutamyl 5-phosphate + NADPH + H+ (R03313, EC 1.2.1.41). Catalysed by glutamate-5-semialdehyde dehydrogenase: D3M96_13485.
- N-Acetyl-L-glutamate 5-semialdehyde <=> N-Acetyl-L-glutamate 5-phosphate. N-Acetyl-L-glutamate 5-semialdehyde + Orthophosphate + NADP+ <=> N-Acetyl-L-glutamate 5-phosphate + NADPH + H+ (R03443, EC 1.2.1.38). Catalysed by N-acetyl-gamma-glutamyl-phosphate reductase: D3M96_16640.
- S-Adenosylmethioninamine + Putrescine <=> Spermidine. S-Adenosylmethioninamine + Putrescine <=> 5'-Methylthioadenosine + Spermidine (R01920, EC 2.5.1.16). Catalysed by spermidine synthase: D3M96_13035.
- sn-Glycerol 3-phosphate <=> Glycerone phosphate. sn-Glycerol 3-phosphate + NAD+ <=> Glycerone phosphate + NADH + H+ (R00842, EC 1.1.1.94). Catalysed by glycerol-3-phosphate dehydrogenase (NAD(P)+): D3M96_17575.
- sn-Glycerol 3-phosphate <=> Glycerone phosphate. sn-Glycerol 3-phosphate + NADP+ <=> Glycerone phosphate + NADPH + H+ (R00844, EC 1.1.1.94). Catalysed by glycerol-3-phosphate dehydrogenase (NAD(P)+): D3M96_17575.
- sn-Glycerol 3-phosphate <=> Glycerone phosphate. sn-Glycerol 3-phosphate + FAD <=> Glycerone phosphate + FADH2 (R00848, EC 1.1.5.3). Catalysed by glycerol-3-phosphate dehydrogenase: D3M96_07250.
- sn-Glycerol 3-phosphate <=> 1-Acyl-sn-glycerol 3-phosphate. Acyl phosphate + sn-Glycerol 3-phosphate <=> 1-Acyl-sn-glycerol 3-phosphate + Orthophosphate (R12241, EC 2.3.1.275). Catalysed by acyl phosphate:glycerol-3-phosphate acyltransferase: plsY (D3M96_11415).
- D-Ribulose 5-phosphate <=> D-Xylulose 5-phosphate (R01529, EC 5.1.3.1). Catalysed by ribulose-phosphate 3-epimerase: D3M96_01235.
- 2-Polyprenyl-6-methoxyphenol <=> 2-Polyprenyl-6-methoxy-1,4-benzoquinone. 2-Polyprenyl-6-methoxyphenol + Oxygen <=> 2-Polyprenyl-6-methoxy-1,4-benzoquinone + H2O (R08773, EC 1.14.13.-). Catalysed by 2-octaprenyl-6-methoxyphenol hydroxylase: D3M96_15285.
- 2-Polyprenyl-6-methoxy-1,4-benzoquinone <=> 2-Polyprenyl-3-methyl-6-methoxy-1,4-benzoquinone. 2-Polyprenyl-6-methoxy-1,4-benzoquinone + S-Adenosyl-L-methionine <=> 2-Polyprenyl-3-methyl-6-methoxy-1,4-benzoquinone + S-Adenosyl-L-homocysteine (R08774). Catalysed by demethylmenaquinone methyltransferase / 2-methoxy-6-polyprenyl-1,4-benzoquinol methylase: ubiE.
- 2-Polyprenyl-3-methyl-6-methoxy-1,4-benzoquinone <=> 2-Polyprenyl-3-methyl-5-hydroxy-6-methoxy-1,4-benzoquinone. 2-Polyprenyl-3-methyl-6-methoxy-1,4-benzoquinone + Reduced acceptor + Oxygen <=> 2-Polyprenyl-3-methyl-5-hydroxy-6-methoxy-1,4-benzoquinone + Acceptor + H2O (R08775, EC 1.14.13.-). Catalysed by 3-demethoxyubiquinol 3-hydroxylase: coq7.
- D-Fructose 1,6-bisphosphate <=> Glycerone phosphate + D-Glyceraldehyde 3-phosphate (R01068, EC 4.1.2.13). Catalysed by fructose-bisphosphate aldolase, class II: D3M96_04470.
- D-Glyceraldehyde 3-phosphate <=> Glycerone phosphate (R01015, EC 5.3.1.1). Catalysed by triosephosphate isomerase (TIM): D3M96_14085.
- D-Glyceraldehyde 3-phosphate <=> 3-Phospho-D-glyceroyl phosphate. D-Glyceraldehyde 3-phosphate + Orthophosphate + NAD+ <=> 3-Phospho-D-glyceroyl phosphate + NADH + H+ (R01061, EC 1.2.1.12). Catalysed by glyceraldehyde 3-phosphate dehydrogenase (phosphorylating): gap (D3M96_04435).
- D-Glyceraldehyde 3-phosphate + D-Fructose 6-phosphate <=> D-Erythrose 4-phosphate + D-Xylulose 5-phosphate. D-Fructose 6-phosphate + D-Glyceraldehyde 3-phosphate <=> D-Erythrose 4-phosphate + D-Xylulose 5-phosphate (R01067, EC 2.2.1.1). Catalysed by transketolase: tkt (D3M96_04430).
- D-Glyceraldehyde 3-phosphate + Sedoheptulose 7-phosphate <=> D-Xylulose 5-phosphate + D-Ribose 5-phosphate. Sedoheptulose 7-phosphate + D-Glyceraldehyde 3-phosphate <=> D-Ribose 5-phosphate + D-Xylulose 5-phosphate (R01641, EC 2.2.1.1). Catalysed by transketolase: tkt.
- D-Ribose 5-phosphate <=> 5-Phospho-alpha-D-ribose 1-diphosphate. ATP + D-Ribose 5-phosphate <=> AMP + 5-Phospho-alpha-D-ribose 1-diphosphate (R01049, EC 2.7.6.1). Catalysed by ribose-phosphate pyrophosphokinase: D3M96_03825.
- D-Ribose 5-phosphate <=> D-Ribulose 5-phosphate (R01056, EC 5.3.1.6). Catalysed by ribose 5-phosphate isomerase A: rpiA (D3M96_06885).
- D-Glyceraldehyde 3-phosphate + Sedoheptulose 7-phosphate <=> D-Erythrose 4-phosphate + D-Fructose 6-phosphate. Sedoheptulose 7-phosphate + D-Glyceraldehyde 3-phosphate <=> D-Erythrose 4-phosphate + D-Fructose 6-phosphate (R08575, EC 2.2.1.2). Catalysed by transaldolase: tal (D3M96_05190).
- D-Fructose 6-phosphate <=> D-Fructose 1,6-bisphosphate. D-Fructose 1,6-bisphosphate + H2O <=> D-Fructose 6-phosphate + Orthophosphate (R00762, EC 3.1.3.11). Catalysed by fructose-1,6-bisphosphatase I: D3M96_13305.
- L-2-Aminoadipate <=> 2-Oxoadipate. L-2-Aminoadipate + 2-Oxoglutarate <=> 2-Oxoadipate + L-Glutamate (R01939, EC 2.6.1.39). Catalysed by 2-aminoadipate transaminase: D3M96_18930.
- 2-Oxoadipate <=> Glutaryl-CoA. 2-Oxoadipate + CoA + NAD+ <=> Glutaryl-CoA + CO2 + NADH + H+ (R01933, EC 1.2.1.-). Catalysed by dihydrolipoyl dehydrogenase: lpdA, D3M96_11195; 2-oxoglutarate dehydrogenase E2 component (dihydrolipoamide succinyltransferase): D3M96_06505.
- Glutaryl-CoA <=> Crotonoyl-CoA. Glutaryl-CoA + Electron-transferring flavoprotein <=> Crotonoyl-CoA + Reduced electron-transferring flavoprotein + CO2 (R02488, EC 1.3.8.6). Catalysed by glutaryl-CoA dehydrogenase: D3M96_04505.
- Indole <=> L-Tryptophan. L-Serine + Indole <=> L-Tryptophan + H2O (R00674, EC 4.2.1.20). Catalysed by tryptophan synthase alpha chain: D3M96_13830; tryptophan synthase beta chain: trpB.
- meso-2,6-Diaminoheptanedioate <=> L-2-Amino-6-oxoheptanedioate. meso-2,6-Diaminoheptanedioate + NADP+ + H2O <=> L-2-Amino-6-oxoheptanedioate + Ammonia + NADPH + H+ (R02755, EC 1.4.1.16). Catalysed by diaminopimelate dehydrogenase: D3M96_15610.
- L-Arginine <=> Agmatine. L-Arginine <=> Agmatine + CO2 (R00566, EC 4.1.1.19). Catalysed by arginine decarboxylase: D3M96_03595, D3M96_11275.
- Prephenate <=> 3-(4-Hydroxyphenyl)pyruvate. Prephenate + NAD+ <=> 3-(4-Hydroxyphenyl)pyruvate + CO2 + NADH + H+ (R01728, EC 1.3.1.12). Catalysed by prephenate dehydrogenase: D3M96_12830.
- Isocitrate <=> Oxalosuccinate. Isocitrate + NADP+ <=> Oxalosuccinate + NADPH + H+ (R01899, EC 1.1.1.42). Catalysed by isocitrate dehydrogenase: D3M96_14560.
- Oxalosuccinate <=> 2-Oxoglutarate. Oxalosuccinate <=> 2-Oxoglutarate + CO2 (R00268, EC 1.1.1.42). Catalysed by isocitrate dehydrogenase: D3M96_14560.
- (S)-Malate <=> Fumarate. (S)-Malate <=> Fumarate + H2O (R01082, EC 4.2.1.2). Catalysed by fumarate hydratase, class I: D3M96_04905; fumarate hydratase, class II: fumC (D3M96_10680).
- D-Glucose 1-phosphate <=> alpha-D-Glucose 6-phosphate (R00959, EC 5.4.2.2). Catalysed by phosphomannomutase / phosphoglucomutase: D3M96_03760.
- alpha-D-Glucose 6-phosphate <=> beta-D-Glucose 6-phosphate (R02739, EC 5.3.1.9). Catalysed by glucose-6-phosphate isomerase: D3M96_18160.
- alpha-D-Glucose 6-phosphate <=> beta-D-Fructose 6-phosphate (R02740, EC 5.3.1.9). Catalysed by glucose-6-phosphate isomerase: D3M96_18160.
- alpha-D-Glucose 6-phosphate <=> D-Fructose 6-phosphate (R13199, EC 5.3.1.9). Catalysed by glucose-6-phosphate isomerase: D3M96_18160.
- D-Glucose 1-phosphate <=> D-Glucose 6-phosphate (R08639, EC 5.4.2.2). Catalysed by phosphomannomutase / phosphoglucomutase: D3M96_03760.
- D-Glucose 6-phosphate <=> D-Fructose 6-phosphate (R00771, EC 5.3.1.9). Catalysed by glucose-6-phosphate isomerase: D3M96_18160.
- 1D-myo-Inositol 3-phosphate <=> myo-Inositol. 1D-myo-Inositol 3-phosphate + H2O <=> myo-Inositol + Orthophosphate (R01187, EC 3.1.3.25). Catalysed by myo-inositol-1(or 4)-monophosphatase: D3M96_04780, D3M96_06125.
- L-Homoserine <=> O-Succinyl-L-homoserine. Succinyl-CoA + L-Homoserine <=> CoA + O-Succinyl-L-homoserine (R01777, EC 2.3.1.46). Catalysed by homoserine O-acetyltransferase/O-succinyltransferase: D3M96_01690.
- Succinate <=> Succinyl-CoA. ATP + Succinate + CoA <=> ADP + Orthophosphate + Succinyl-CoA (R00405, EC 6.2.1.5). Catalysed by succinyl-CoA synthetase alpha subunit: D3M96_11800; succinyl-CoA synthetase beta subunit: D3M96_11805.
- Succinate <=> Fumarate. Quinone + Succinate <=> Hydroquinone + Fumarate (R02164, EC 1.3.5.1). Catalysed by succinate dehydrogenase flavoprotein subunit: D3M96_06465; succinate dehydrogenase iron-sulfur subunit: D3M96_06470; succinate dehydrogenase cytochrome b subunit: sdhC (D3M96_06455); succinate dehydrogenase membrane anchor subunit: sdhD (D3M96_06460).
- Succinate <=> Succinyl-CoA. Succinyl-CoA + Acetate <=> Acetyl-CoA + Succinate (R10343, EC 2.8.3.18). Catalysed by succinyl-CoA:acetate CoA-transferase: D3M96_15620.
- L-Threonine <=> 2-Oxobutanoate. L-Threonine <=> 2-Oxobutanoate + Ammonia (R00996, EC 4.3.1.19). Catalysed by threonine dehydratase: ilvA, D3M96_19765; L-serine/L-threonine ammonia-lyase: D3M96_19705.
- Penicillin <=> 6-Aminopenicillanate. Penicillin + H2O <=> Carboxylate + 6-Aminopenicillanate (R02170, EC 3.5.1.11). Catalysed by penicillin G amidase: D3M96_11380, D3M96_15945.
- Penicillin <=> Penicilloic acid. Penicillin + H2O <=> Penicilloic acid (R06363, EC 3.5.2.6). Catalysed by beta-lactamase class A: bla (D3M96_12550).
- Fe-coproporphyrin III <=> Coproporphyrin III. Fe-coproporphyrin III + 2 H+ <=> Coproporphyrin III + Fe2+ (R11329, EC 4.99.1.9). Catalysed by protoporphyrin/coproporphyrin ferrochelatase: D3M96_14625.
- Aminofructose 6-phosphate <=> Iminoerythrose 4-phosphate. Aminofructose 6-phosphate + D-Ribose 5-phosphate <=> Iminoerythrose 4-phosphate + Sedoheptulose 7-phosphate (R06590, EC 2.2.1.1). Catalysed by transketolase: tkt.
- AMP <=> ADP. ATP + AMP <=> 2 ADP (R00127, EC 2.7.4.3). Catalysed by adenylate kinase: D3M96_08615.
- IMP <=> 1-(5'-Phosphoribosyl)-5-formamido-4-imidazolecarboxamide. IMP + H2O <=> 1-(5'-Phosphoribosyl)-5-formamido-4-imidazolecarboxamide (R01127, EC 3.5.4.10). Catalysed by phosphoribosylaminoimidazolecarboxamide formyltransferase / IMP cyclohydrolase: purH (D3M96_15300).
- IMP <=> Xanthosine 5'-phosphate. IMP + NAD+ + H2O <=> Xanthosine 5'-phosphate + NADH + H+ (R01130, EC 1.1.1.205). Catalysed by IMP dehydrogenase: D3M96_09095.
- Xanthosine 5'-phosphate <=> Xanthosine. Xanthosine 5'-phosphate + H2O <=> Xanthosine + Orthophosphate (R02719, EC 3.1.3.5). Catalysed by 5'-nucleotidase: D3M96_00210; 5'/3'-nucleotidase: surE (D3M96_11410).
- L-Asparagine <=> L-Aspartate. L-Asparagine + H2O <=> L-Aspartate + Ammonia (R00485, EC 3.5.1.1). Catalysed by L-asparaginase: D3M96_00905.
- Sulfate <=> Adenylyl sulfate. ATP + Sulfate <=> Diphosphate + Adenylyl sulfate (R00529, EC 2.7.7.4). Catalysed by sulfate adenylyltransferase subunit 1: D3M96_15680; sulfate adenylyltransferase subunit 2: cysD (D3M96_15675); sulfate adenylyltransferase: D3M96_13015.
- N-Acetylornithine <=> L-Ornithine. N-Acetylornithine + H2O <=> Acetate + L-Ornithine (R00669, EC 3.5.1.16). Catalysed by acetylornithine deacetylase: argE (D3M96_19760).
- Ethanol <=> Acetaldehyde. Ethanol + NAD+ <=> Acetaldehyde + NADH + H+ (R00754, EC 1.1.1.1). Catalysed by S-(hydroxymethyl)glutathione dehydrogenase / alcohol dehydrogenase: D3M96_18890; alcohol dehydrogenase: D3M96_06370.
- 5-Phosphoribosylamine <=> 5-Phospho-alpha-D-ribose 1-diphosphate. 5-Phosphoribosylamine + Diphosphate + L-Glutamate <=> L-Glutamine + 5-Phospho-alpha-D-ribose 1-diphosphate + H2O (R01072, EC 2.4.2.14). Catalysed by amidophosphoribosyltransferase: D3M96_11120.
- L-Leucine <=> 4-Methyl-2-oxopentanoate. L-Leucine + 2-Oxoglutarate <=> 4-Methyl-2-oxopentanoate + L-Glutamate (R01090, EC 2.6.1.42). Catalysed by branched-chain amino acid aminotransferase: D3M96_01455.
- Butanoyl-CoA <=> Crotonoyl-CoA. Butanoyl-CoA + FAD <=> FADH2 + Crotonoyl-CoA (R01175, EC 1.3.8.7). Catalysed by acyl-CoA dehydrogenase: D3M96_02000, D3M96_09385.
- Apo-[acyl-carrier protein] <=> Acyl-carrier protein. CoA + Apo-[acyl-carrier protein] <=> Adenosine 3',5'-bisphosphate + Acyl-carrier protein (R01625, EC 2.7.8.7). Catalysed by holo-[acyl-carrier protein] synthase: D3M96_12665.
- (S)-3-Hydroxybutanoyl-CoA <=> Acetoacetyl-CoA. (S)-3-Hydroxybutanoyl-CoA + NAD+ <=> Acetoacetyl-CoA + NADH + H+ (R01975, EC 1.1.1.35). Catalysed by 3-hydroxyacyl-CoA dehydrogenase / enoyl-CoA hydratase / 3-hydroxybutyryl-CoA epimerase: D3M96_19410.
- N-Acetylornithine <=> N-Acetyl-L-glutamate 5-semialdehyde. N-Acetylornithine + 2-Oxoglutarate <=> N-Acetyl-L-glutamate 5-semialdehyde + L-Glutamate (R02283, EC 2.6.1.11). Catalysed by acetylornithine/N-succinyldiaminopimelate aminotransferase: D3M96_00415.
- (S)-3-Hydroxybutanoyl-CoA <=> Crotonoyl-CoA. (S)-3-Hydroxybutanoyl-CoA <=> Crotonoyl-CoA + H2O (R03026, EC 4.2.1.150, 4.2.1.17). Catalysed by enoyl-CoA hydratase: D3M96_17810; short-chain-enoyl-CoA hydratase: D3M96_00130; 3-hydroxyacyl-CoA dehydrogenase / enoyl-CoA hydratase / 3-hydroxybutyryl-CoA epimerase: D3M96_19410.
- (S)-2-Methylbutanoyl-CoA <=> 2-Methylbut-2-enoyl-CoA. (S)-2-Methylbutanoyl-CoA + Acceptor <=> 2-Methylbut-2-enoyl-CoA + Reduced acceptor (R03172, EC 1.3.8.7). Catalysed by acyl-CoA dehydrogenase: D3M96_02000, D3M96_09385.
- 5-Phosphoribosylamine <=> 5'-Phosphoribosylglycinamide. ATP + 5-Phosphoribosylamine + Glycine <=> ADP + Orthophosphate + 5'-Phosphoribosylglycinamide (R04144, EC 6.3.4.13). Catalysed by phosphoribosylamine---glycine ligase: D3M96_13340.
- 5'-Phosphoribosylglycinamide <=> 5'-Phosphoribosyl-N-formylglycinamide. 10-Formyltetrahydrofolate + 5'-Phosphoribosylglycinamide <=> Tetrahydrofolate + 5'-Phosphoribosyl-N-formylglycinamide (R04325, EC 2.1.2.2). Catalysed by phosphoribosylglycinamide formyltransferase 1: D3M96_08790.
- 5'-Phosphoribosyl-N-formylglycinamide <=> 2-(Formamido)-N1-(5'-phosphoribosyl)acetamidine. ATP + 5'-Phosphoribosyl-N-formylglycinamide + L-Glutamine + H2O <=> ADP + Orthophosphate + 2-(Formamido)-N1-(5'-phosphoribosyl)acetamidine + L-Glutamate (R04463, EC 6.3.5.3). Catalysed by phosphoribosylformylglycinamidine synthase: D3M96_09090.
- 2-(Formamido)-N1-(5'-phosphoribosyl)acetamidine <=> Aminoimidazole ribotide. ATP + 2-(Formamido)-N1-(5'-phosphoribosyl)acetamidine <=> ADP + Orthophosphate + Aminoimidazole ribotide (R04208, EC 6.3.3.1). Catalysed by phosphoribosylformylglycinamidine cyclo-ligase: D3M96_04950.
- Aminoimidazole ribotide <=> 5-Carboxyamino-1-(5-phospho-D-ribosyl)imidazole. ATP + Aminoimidazole ribotide + HCO3- <=> ADP + Orthophosphate + 5-Carboxyamino-1-(5-phospho-D-ribosyl)imidazole (R07404, EC 6.3.4.18). Catalysed by 5-(carboxyamino)imidazole ribonucleotide synthase: D3M96_04485.
- 5-Carboxyamino-1-(5-phospho-D-ribosyl)imidazole <=> 1-(5-Phospho-D-ribosyl)-5-amino-4-imidazolecarboxylate (R07405, EC 5.4.99.18). Catalysed by 5-(carboxyamino)imidazole ribonucleotide mutase: purE (D3M96_04480).
- 1-(5-Phospho-D-ribosyl)-5-amino-4-imidazolecarboxylate <=> 1-(5'-Phosphoribosyl)-5-amino-4-(N-succinocarboxamide)-imidazole. ATP + 1-(5-Phospho-D-ribosyl)-5-amino-4-imidazolecarboxylate + L-Aspartate <=> ADP + Orthophosphate + 1-(5'-Phosphoribosyl)-5-amino-4-(N-succinocarboxamide)-imidazole (R04591, EC 6.3.2.6). Catalysed by phosphoribosylaminoimidazole-succinocarboxamide synthase: D3M96_04475.
- 1-(5'-Phosphoribosyl)-5-amino-4-(N-succinocarboxamide)-imidazole <=> 1-(5'-Phosphoribosyl)-5-amino-4-imidazolecarboxamide. 1-(5'-Phosphoribosyl)-5-amino-4-(N-succinocarboxamide)-imidazole <=> Fumarate + 1-(5'-Phosphoribosyl)-5-amino-4-imidazolecarboxamide (R04559, EC 4.3.2.2). Catalysed by adenylosuccinate lyase: D3M96_13125.
- 1-(5'-Phosphoribosyl)-5-amino-4-imidazolecarboxamide <=> 1-(5'-Phosphoribosyl)-5-formamido-4-imidazolecarboxamide. 10-Formyltetrahydrofolate + 1-(5'-Phosphoribosyl)-5-amino-4-imidazolecarboxamide <=> Tetrahydrofolate + 1-(5'-Phosphoribosyl)-5-formamido-4-imidazolecarboxamide (R04560, EC 2.1.2.3). Catalysed by phosphoribosylaminoimidazolecarboxamide formyltransferase / IMP cyclohydrolase: purH.
- 5'-Phosphoribosylglycinamide <=> 5'-Phosphoribosyl-N-formylglycinamide. Formate + ATP + 5'-Phosphoribosylglycinamide <=> ADP + Orthophosphate + 5'-Phosphoribosyl-N-formylglycinamide (R06974, EC 6.3.1.21). Catalysed by phosphoribosylglycinamide formyltransferase 2: D3M96_10760.
- (2S,3S)-3-Hydroxy-2-methylbutanoyl-CoA <=> 2-Methylacetoacetyl-CoA. (2S,3S)-3-Hydroxy-2-methylbutanoyl-CoA + NAD+ <=> 2-Methylacetoacetyl-CoA + NADH + H+ (R04203, EC 1.1.1.35). Catalysed by 3-hydroxyacyl-CoA dehydrogenase / enoyl-CoA hydratase / 3-hydroxybutyryl-CoA epimerase: D3M96_19410.
- (2S,3S)-3-Hydroxy-2-methylbutanoyl-CoA <=> 2-Methylbut-2-enoyl-CoA. (2S,3S)-3-Hydroxy-2-methylbutanoyl-CoA <=> 2-Methylbut-2-enoyl-CoA + H2O (R04204, EC 4.2.1.17). Catalysed by enoyl-CoA hydratase: D3M96_17810; 3-hydroxyacyl-CoA dehydrogenase / enoyl-CoA hydratase / 3-hydroxybutyryl-CoA epimerase: D3M96_19410.
- 2-Octaprenyl-6-methoxy-1,4-benzoquinone <=> 2-Octaprenyl-3-methyl-6-methoxy-1,4-benzoquinone. 2-Octaprenyl-6-methoxy-1,4-benzoquinone + S-Adenosyl-L-methionine <=> 2-Octaprenyl-3-methyl-6-methoxy-1,4-benzoquinone + S-Adenosyl-L-homocysteine (R04990). Catalysed by demethylmenaquinone methyltransferase / 2-methoxy-6-polyprenyl-1,4-benzoquinol methylase: ubiE.
- 2-Octaprenyl-3-methyl-5-hydroxy-6-methoxy-1,4-benzoquinone <=> Ubiquinone-8. 2-Octaprenyl-3-methyl-5-hydroxy-6-methoxy-1,4-benzoquinone + S-Adenosyl-L-methionine <=> Ubiquinone-8 + S-Adenosyl-L-homocysteine (R05614, EC 2.1.1.64). Catalysed by 2-polyprenyl-6-hydroxyphenyl methylase / 3-demethylubiquinone-9 3-methyltransferase: ubiG.
- UDP-glucose <=> D-Glucose 1-phosphate. UTP + D-Glucose 1-phosphate <=> Diphosphate + UDP-glucose (R00289, EC 2.7.7.9). Catalysed by UTP--glucose-1-phosphate uridylyltransferase: galU (D3M96_01070).
- Prephytoene diphosphate <=> all-trans-Phytoene + Diphosphate (R07270, EC 2.5.1.32). Catalysed by 15-cis-phytoene synthase: hpnD.
- Enzyme N6-(dihydrolipoyl)lysine + NAD+ <=> Enzyme N6-(lipoyl)lysine + NADH + H+ (R07618, EC 1.8.1.4). Catalysed by dihydrolipoyl dehydrogenase: lpdA, D3M96_11195.

## Other genes on the map
- plsX (D3M96_13770): phosphate acyltransferase PlsX [K03621; EC 2.3.1.274]

## Modules complete in this genome
- Valine/isoleucine biosynthesis, pyruvate => valine / 2-oxobutanoate => isoleucine (M00019)
- Shikimate pathway, phosphoenolpyruvate + erythrose-4P => chorismate (M00022)
- Tryptophan biosynthesis, chorismate => tryptophan (M00023)
- Phenylalanine biosynthesis, chorismate => phenylpyruvate => phenylalanine (M00024)
- Histidine biosynthesis, PRPP => histidine (M00026)
- Glyoxylate cycle (M00012)
- Ubiquinone biosynthesis, prokaryotes, chorismate (+ polyprenyl-PP) => ubiquinol (M00117)
- Threonine biosynthesis, aspartate => homoserine => threonine (M00018)
- Heme biosynthesis, plants and bacteria, glutamate => heme (M00121)
- Leucine biosynthesis, 2-oxoisovalerate => 2-oxoisocaproate (M00432)
- Siroheme biosynthesis, glutamyl-tRNA => siroheme (M00846)
- dTDP-L-Rha biosynthesis, Glc-1P => dTDP-L-Rha (M00793)
